Organism: Rattus norvegicus
Category: Metabolic

Description
A triglyceride (TG, triacylglycerol, TAG, or triacylglyceride) is an ester derived from glycerol and three fatty acids. Triglycerides are the main constituents of body fat in humans and other animals, as well as vegetable fat. They are also present in the blood to enable the bidirectional transference of adipose fat and blood glucose from the liver, and are a major component of human skin oils (Wikipedia). De novo biosynthesis of triglycerides is also known as the phosphatidic acid pathway, and it is mainly associated with the liver and adipose tissue. All membrane-localized enzymes are coloured dark green in the image. First, dihydroxyacetone phosphate (or glycerone phosphate) from glycolysis is used by the cytosolic enzyme glycerol-3-phosphate dehydrogenase [NAD(+)] to synthesize sn-glycerol 3-phosphate. Second, the mitochondrial outer membrane enzyme glycerol-3-phosphate acyltransferase esterifies an acyl-group to the sn-1 position of sn-glycerol 3-phosphate to form 1-acyl-sn-glycerol 3-phosphate (lysophosphatidic acid or LPA). The next three steps are localized to the endoplasmic reticulum membrane. The enzyme 1-acyl-sn-glycerol-3-phosphate acyltransferase converts LPA into phosphatidic acid (1,2-diacyl-sn-glycerol 3-phosphate) by esterifying an acyl-group to the sn-2 position of the glycerol backbone. Next, magnesium-dependent phosphatidate phosphatase catalyzes the conversion of phosphatidic acid into diacylglycerol. Last, the enzyme diacylglycerol O-acyltransferase synthesizes triacylglycerol from diacylglycerol and a fatty acyl-CoA.

Proteins
Glycerol-3-phosphate dehydrogenase [NAD(+)] (Gpd1l, D3ZAP9); Glycerol-3-phosphate acyltransferase 2, mitochondrial (Gpat2, D3ZI76); 1-acylglycerol-3-phosphate O-acyltransferase 1; Lipin 2; Diacylglycerol O-acyltransferase 1 (Dgat1, Q9ERM3)

Metabolites
Coenzyme A; DG(18:0/20:4(8Z,11Z,14Z,17Z)/0:0); Dihydroxyacetone phosphate; Eicosapentaenoyl-CoA; Eicosatetraenoyl-CoA; Glycerol 3-phosphate; Hydrogen Ion; LPA(18:0/0:0); NAD; NADH; PA(18:0/20:4(8Z,11Z,14Z,17Z)); Phosphate; Stearoyl-CoA; TG(18:0/20:4(8Z,11Z,14Z,17Z)/20:5(5Z,8Z,11Z,14Z,17Z)); Water

Reactions and transport
1. NADH + Dihydroxyacetone phosphate + Hydrogen Ion => NAD + Glycerol 3-phosphate; catalyst: Glycerol-3-phosphate dehydrogenase [NAD(+)], cytoplasmic (Gpd1l)
2. Stearoyl-CoA + Glycerol 3-phosphate => Coenzyme A + LPA(18:0/0:0); catalyst: Glycerol-3-phosphate acyltransferase 2, mitochondrial (Gpat2)
3. Transport: LPA(18:0/0:0) [Mitochondrial Outer Membrane] => LPA(18:0/0:0) [Endoplasmic Reticulum Membrane]
4. LPA(18:0/0:0) + Eicosatetraenoyl-CoA => Coenzyme A + PA(18:0/20:4(8Z,11Z,14Z,17Z)); catalyst: 1-acylglycerol-3-phosphate O-acyltransferase 1
5. Water + PA(18:0/20:4(8Z,11Z,14Z,17Z)) => DG(18:0/20:4(8Z,11Z,14Z,17Z)/0:0) + Phosphate; catalyst: Lipin 2
6. DG(18:0/20:4(8Z,11Z,14Z,17Z)/0:0) + Eicosapentaenoyl-CoA => Coenzyme A + TG(18:0/20:4(8Z,11Z,14Z,17Z)/20:5(5Z,8Z,11Z,14Z,17Z)); catalyst: Diacylglycerol O-acyltransferase (Dgat1)

Linked pathways
Glycolysis via Dihydroxyacetone phosphate

Pathway: De Novo Triacylglycerol Biosynthesis TG(18:0/20:4(8Z,11Z,14Z,17Z)/20:5(5Z,8Z,11Z,14Z,17Z)) (SMP0090053, PW091073)